# De Novo Triacylglycerol Biosynthesis TG(22:0/14:0/8:0) (SMP0026560, PW027435)

Organism: Homo sapiens
Category: Metabolic

## Summary
A triglyceride (TG, triacylglycerol, TAG, or triacylglyceride) is an ester derived from glycerol and three fatty acids. Triglycerides are the main constituents of body fat in humans and other animals, as well as vegetable fat. They are also present in the blood to enable the bidirectional transference of adipose fat and blood glucose from the liver, and are a major component of human skin oils. (Wikipedia) De novo biosynthesis of triglycerides is also known as the phosphatidic acid pathway, and it is mainly associated with the liver and adipose tissue. All membrane-localized enzymes are coloured dark green in the image. First, dihydroxyacetone phosphate (or glycerone phosphate) from glycolysis is used by the cytosolic enzyme glycerol-3-phosphate dehydrogenase [NAD(+)] to synthesize sn-glycerol 3-phosphate. Second, the mitochondrial outer membrane enzyme glycerol-3-phosphate acyltransferase esterifies an acyl-group to the sn-1 position of sn-glycerol 3-phosphate to form 1-acyl-sn-glycerol 3-phosphate (lysophosphatidic acid or LPA). The next three steps are localized to the endoplasmic reticulum membrane. The enzyme 1-acyl-sn-glycerol-3-phosphate acyltransferase converts LPA into phosphatidic acid (1,2-diacyl-sn-glycerol 3-phosphate) by esterifying an acyl-group to the sn-2 position of the glycerol backbone. Next, magnesium-dependent phosphatidate phosphatase catalyzes the conversion of phosphatidic acid into diacylglycerol. Last, the enzyme diacylglycerol O-acyltransferase synthesizes triacylglycerol from diacylglycerol and a fatty acyl-CoA.

## Proteins
1-acyl-sn-glycerol-3-phosphate acyltransferase alpha (AGPAT1, Q99943); Diacylglycerol O-acyltransferase 1 (DGAT1, O75907); Glycerol-3-phosphate acyltransferase 1, mitochondrial (GPAM, Q9HCL2); Glycerol-3-phosphate dehydrogenase [NAD(+)], cytoplasmic (GPD1, P21695); Phosphatidate phosphatase LPIN1 (LPIN1, Q14693)

## Metabolites
Coenzyme A; DG(22:0/14:0/0:0); Dihydroxyacetone phosphate; Docosanoyl-CoA; Glycerol 3-phosphate; Hydrogen Ion; LPA(22:0/0:0); NAD; NADH; Octanoyl-CoA; PA(22:0/14:0); Phosphate; TG(22:0/14:0/8:0); Tetradecanoyl-CoA; Water

## Reactions
1. NADH + Dihydroxyacetone phosphate + Hydrogen Ion => NAD + Glycerol 3-phosphate; catalyst: Glycerol-3-phosphate dehydrogenase [NAD(+)], cytoplasmic (GPD1)
2. Docosanoyl-CoA + Glycerol 3-phosphate => Coenzyme A + LPA(22:0/0:0); catalyst: Glycerol-3-phosphate acyltransferase 1, mitochondrial (GPAM)
3. Tetradecanoyl-CoA + LPA(22:0/0:0) => Coenzyme A + PA(22:0/14:0); catalyst: 1-acyl-sn-glycerol-3-phosphate acyltransferase alpha (AGPAT1)
4. Water + PA(22:0/14:0) => DG(22:0/14:0/0:0) + Phosphate; catalyst: Phosphatidate phosphatase LPIN1 (LPIN1)
5. DG(22:0/14:0/0:0) + Octanoyl-CoA => Coenzyme A + TG(22:0/14:0/8:0); catalyst: Diacylglycerol O-acyltransferase 1 (DGAT1)

## Linked pathways
Glycolysis via Dihydroxyacetone phosphate

## References
PMID 18238778, PMID 21873652, PMID 16214399, PMID 8944226, PMID 24549054, PMID 7772607, PMID 14702039, PMID 17974005